Methylglyoxal Metabolism in an organism or community that the file does not name
Subsystem of F_nucleatum_subsp_nucleatum (behzadk/ParaGEM), a genome-scale metabolic model of an organism or community that the file does not name. It holds 3 reactions and 2 genes.
The model file names no subsystems; reactions are grouped by the subsystem or pathway that their identifiers have in BiGG, VMH, KEGG or MetaCyc, so a group may be only a fragment of its pathway.

reaction | equation | compartment | EC | gene rule | PMID
Methylglyoxal synthase | Dihydroxyacetone phosphate => Methylglyoxal + Phosphate | cytosol | 4.2.3.3 | none (spontaneous) | -
Lactoylglutathione lyase | Reduced glutathione + Methylglyoxal => (R)-S-Lactoylglutathione | cytosol | 4.4.1.5 | AAL94559_1 | -
Hydroxyacylglutathione hydrolase | H2O + (R)-S-Lactoylglutathione => Reduced glutathione + H+ + D-Lactate | cytosol | 3.1.2.6 | AAL95358_1 | -